Arnold2014_WT_Cntl_Loopless_tpt2 (HAHerrmann/FluxSamplingCol0Fum2): sucrose degradation
Organism: Arabidopsis thaliana
3 reactions and 10 genes.

reaction | equation | compartment | EC | gene rule | PMID
Suc synthase | Sucrose + Uridine diphosphate -> UDP-Glucose + Fructose | cytosol | 2.4.1.13 | 4*(SUS1 or SUS2 or SUS4) | - Closed in the default model.
Fructokinase | ATP + Fructose -> H+, proton + ADP + Fructose 6-phosphate | cytosol | 2.7.1.4 | FLN1 or HXK2 or AT2G31390 or AT3G59480 | - Closed in the default model.
Fructofuranosidase | H2O, water + Sucrose -> Fructose + Glucose | cytosol | 3.2.1.26 | CINV1 or CINV2 | - Closed in the default model.